Tyrosine metabolism in Corynebacterium variabile (strain DSM 44702 / JCM 12073 / NCIMB 30131)
Subsystem of Path2Models BMID000000141302, a genome-scale metabolic model of Corynebacterium variabile (strain DSM 44702 / JCM 12073 / NCIMB 30131). It holds 12 reactions and 24 genes.
The model assigns no subsystems; reactions are grouped by the KEGG pathway of their KEGG reaction, so a group may be only a fragment of its pathway. Arrows are two-way because the pipeline did not curate directions.

reaction | equation | compartment | EC | gene rule | PMID
MNXR4910_i: Succinate-semialdehyde:NADP+ oxidoreductase | 2 H(+) + succinate(2-) + NADPH <-> 4-oxobutanoate + H2O + NADP(+) | intracellular | 1.2.1.16, 1.2.1.79 | CVAR_0908 or CVAR_0952 or CVAR_0958 or CVAR_0989 or CVAR_1945 or CVAR_2682 or CVAR_2958 or MetaCyc_GHOU_949_MONOMER or MetaCyc_GHOU_994_MONOMER or MetaCyc_GHOU_1000_MONOMER or MetaCyc_GHOU_1031_MONOMER or MetaCyc_GHOU_2764_MONOMER or MetaCyc_GHOU_3046_MONOMER | -
MNXR4909_i: Succinate-semialdehyde:NAD+ oxidoreductase | 2 H(+) + NADH(2-) + succinate(2-) <-> 4-oxobutanoate + H2O + NAD(+) | intracellular | 1.2.1.16, 1.2.1.24 | CVAR_0908 or CVAR_0952 or CVAR_0958 or CVAR_0989 or CVAR_1945 or CVAR_2682 or CVAR_2958 | -
MNXR111_i: 3,4-dihydroxyphenylethyleneglycol:NAD+ oxidoreductase | 3,4-dihydroxyphenylethyleneglycol + NAD(+) <-> H(+) + NADH(2-) + 3,4-dihydroxymandelaldehyde | intracellular | 1.1.1.1 | CVAR_0155 or CVAR_0791 or MetaCyc_GHOU_165_MONOMER or MetaCyc_GHOU_827_MONOMER or MetaCyc_GHOU_1032_MONOMER or MetaCyc_GHOU_1170_MONOMER | -
MNXR117_i: 3,4-Dihydroxymandelaldehyde:NAD+ oxidoreductase | H(+) + H(+) + NADH(2-) + 3,4-dihydroxymandelate <-> 3,4-dihydroxymandelaldehyde + H2O + NAD(+) | intracellular | 1.2.1.3, 1.2.1.5 | MetaCyc_GHOU_125_MONOMER | -
MNXR115_i: 3,4-Dihydroxyphenylacetaldehyde:NAD+ oxidoreductase | 2 H(+) + NADH(2-) + (3,4-dihydroxyphenyl)acetate <-> 3,4-dihydroxyphenylacetaldehyde + H2O + NAD(+) | intracellular | 1.2.1.29, 1.2.1.3, 1.2.1.5 | MetaCyc_GHOU_125_MONOMER | -
MNXR177_i: 3-Methoxy-4-hydroxyphenylglycolaldehyde:NAD+ oxidoreductase | 2 H(+) + NADH(2-) + vanillylmandelate <-> 3-methoxy-4-hydroxyphenylglycolaldehyde + H2O + NAD(+) | intracellular | 1.2.1.3, 1.2.1.5 | MetaCyc_GHOU_125_MONOMER | -
MNXR15629_i: 4-Hydroxyphenylethanol:NAD+ oxidoreductase | H(+) + NADH(2-) + (4-hydroxyphenyl)acetaldehyde <-> 2-(4-hydroxyphenyl)ethanol + NAD(+) | intracellular | 1.1.1.1, 1.1.1.90 | MetaCyc_GHOU_165_MONOMER or MetaCyc_GHOU_827_MONOMER or MetaCyc_GHOU_1032_MONOMER or MetaCyc_GHOU_1170_MONOMER | -
MNXR14732_i: 3-fumarylpyruvate fumarylhydrolase | H2O + 3-fumarylpyruvate <-> H(+) + pyruvate + fumarate(2-) | intracellular | 3.7.1.-, 3.7.1.20, 3.7.1.5 | CVAR_0513 | -
MNXR2339_i: 4-fumarylacetoacetate fumarylhydrolase | H2O + 4-fumarylacetoacetate(2-) <-> H(+) + acetoacetate + fumarate(2-) | intracellular | 3.7.1.2 | MetaCyc_GHOU_530_MONOMER | -
MNXR18726_i: L-tyrosine:pyruvate aminotransferase | pyruvate + L-tyrosine zwitterion <-> 3-(4-hydroxyphenyl)pyruvate + L-alanine zwitterion | intracellular | 2.6.1.58 | CVAR_1201 or CVAR_2566 | -
MNXR32524_i: L-tyrosine:2-oxoglutarate aminotransferase | 2-oxoglutarate + L-tyrosine zwitterion <-> 3-(4-hydroxyphenyl)pyruvate + L-glutamate | intracellular | 2.6.1.1, 2.6.1.5, 2.6.1.57, 2.6.1.9 | CVAR_1201 or CVAR_2566 | -
MNXR14134_i: L-Tyrosine:oxygen oxidoreductase (deaminating) | H(+) + H2O + dioxygen + L-tyrosine zwitterion <-> H(+) + NH4(+) + 3-(4-hydroxyphenyl)pyruvate + hydrogen peroxide | intracellular | 1.4.3.2 | CVAR_1201 or CVAR_2566 | -